A KEGG organism pathway
Organism: Campylobacter concisus ATCC 33237 (Prokaryotes > Bacteria > Campylobacterota > Campylobacter)
Derived from the reference map by orthology, which does not show that the pathway is active here.

## Interactions and regulation (reference wiring, genes placed by orthology)
  Succinate/(S)-Malate/L-Aspartate is linked to CCON33237_1839 [dctB] (relation type not given).
  The complex of cheA + CCON33237_0639 [mcp] group (CCON33237_0639 [mcp], CCON33237_0640 [mcp], CCON33237_0979 [mcp], CCON33237_1377 [mcp]) + cheW activates cheY, cheB' and cheV by phosphorylation.
  cheB' inhibits CCON33237_0639 [mcp] group by demethylation.
  cheR activates CCON33237_0639 [mcp] group by methylation.

## Genes
  CCON33237_1169: phosphate ABC transporter, periplasmic substrate-binding protein PstS [K02040]
  htrA (CCON33237_0785): periplasmic heat shock serine protease HtrA, Do family [K04771; EC 3.4.21.107]
  CCON33237_1717: putative PDZ domain protein [K04771; EC 3.4.21.107]
  flaC (CCON33237_1266): flagellar secreted protein [K02406]
  fla (CCON33237_1636): flagellin [K02406]
  fliA (CCON33237_0526): RNA polymerase sigma28 factor [K02405]
  motP (CCON33237_1202): flagellar motor protein [K02556]
  dnaA (CCON33237_0001): chromosomal replication initiator protein [K02313]
  dcuB (CCON33237_0438): anaerobic C4-dicarboxylate transporter [K07792]
  csrA (CCON33237_0710): carbon storage regulator [K03563]
  glnD (CCON33237_1220): [protein-PII] uridylyltransferase [K00990; EC 2.7.7.59]
  glnA (CCON33237_0876): glutamine synthetase [K01915; EC 6.3.1.2]
  CCON33237_1839: two-component system sensor histidine kinase (DUF3365 domain) [K10125; EC 2.7.13.3]
  dctA (CCON33237_0496): C4-dicarboxylate transport protein [K11103]
  rpoN (CCON33237_0947): RNA polymerase sigma54 factor [K03092]
  hydC (CCON33237_1009): [NiFe] hydrogenase, cytochrome b subunit [K03620]
  cheR (CCON33237_0604): MCP protein methyltransferase [K00575; EC 2.1.1.80]
  CCON33237_0639: Cache sensor-containing MCP-domain signal transduction protein [K03406]
  CCON33237_0640: Cache sensor-containing MCP-domain signal transduction protein [K03406]
  CCON33237_0979: MCP-domain signal transduction protein [K03406]
  CCON33237_1377: NIT sensor-containing MCP-domain signal transduction protein [K03406]
  cheW (CCON33237_1444): purine-binding chemotaxis protein CheW [K03408]
  cheA (CCON33237_1445): chemotaxis sensory histidine kinase [K03407; EC 2.7.13.3]
  cheY (CCON33237_1457): chemotaxis regulatory protein [K03413]
  cheB' (CCON33237_0603): MCP protein-glutamate methylesterase [K03412; EC 3.1.1.61, 3.5.1.44]
  cheV (CCON33237_1446): chemotaxis signal transduction protein CheV [K03415]
  CCON33237_1543: TRAP-type transporter, periplasmic ketoacid-binding protein [K11688]
  CCON33237_1767: TRAP dicarboxylate transporter DctPQM, solute-binding protein DctP [K11688]
  CCON33237_0492: TRAP-type transport system, small permease [K11689]
  CCON33237_1768: TRAP dicarboxylate transporter DctPQM, permease subunit DctQ [K11689]
  CCON33237_0493: TRAP-type transport system, large permease [K11690]
  CCON33237_1769: TRAP dicarboxylate transporter DctPQM, permease subunit DctM [K11690]
  ttrD (CCON33237_1668): tetrathionate reductase TtrDE, catalytic subunit D [K08357]
  ttrE (CCON33237_1669): tetrathionate reductase TtrDE, iron sulfur cluster-containing subunit E [K08358]
  petA (CCON33237_1599): ubiquinol cytochrome c oxidoreductase PetABC, 2Fe-2S subunit [K00411; EC 7.1.1.8]
  petB (CCON33237_1598): ubiquinol cytochrome c oxidoreductase PetABC, cytochrome b subunit [K00412]
  petC (CCON33237_1597): ubiquinol cytochrome c oxidoreductase PetABC, membrane-bound cytochrome c subunit [K00413]
  cccA (CCON33237_0835): periplasmic monoheme cytochrome c553 [K08738]
  ccoN (CCON33237_0296): cytochrome c oxidase CcoNOPQ, cbb3-type, subunit I [K00404; EC 7.1.1.9]
  ccoO (CCON33237_0297): cytochrome c oxidase CcoNOPQ, cbb3-type, membrane-bound monoheme cytochrome c subunit II [K00405]
  ccoQ (CCON33237_0298): cytochrome c oxidase CcoNOPQ, cbb3-type, subunit IV [K00407]
  ccoP (CCON33237_0299): cytochrome c oxidase CcoNOPQ, cbb3-type, membrane-bound monoheme cytochrome c subunit III [K00406]
  cioA (CCON33237_1795): cyanide-insensitive cytochrome oxidase CioAB, subunit I [K00425; EC 7.1.1.7]
  cioB (CCON33237_1796): cyanide-insensitive cytochrome oxidase CioAB, subunit II [K00426; EC 7.1.1.7]
  CCON33237_1196: type I secretion system, outer membrane protein, TolC family [K12340]
  CCON33237_1199: type I secretion system, outer membrane protein, TolC family [K12340]

This pathway is Two-component system - Campylobacter concisus ATCC 33237.
KEGG pathway ccoc02020
Class: Environmental Information Processing > Signal transduction
